One subsystem of Path2Models BMID000000141801, a genome-scale metabolic model of Bordetella avium (strain 197N): 1 reaction.
The model assigns no subsystems; reactions are grouped by the KEGG pathway of their KEGG reaction, so a group may be only a fragment of its pathway. Arrows are two-way because the pipeline did not curate directions.

1. 2-trans,6-trans-farnesol:NADP+ 1-oxidoreductase, EC 1.1.1.216
   H(+) + (2E,6E)-farnesal + NADPH ⇌ (2E,6E)-farnesol + NADP(+)  (intracellular)
   KEGG R03264

Subsystem: Sesquiterpenoid and triterpenoid biosynthesis